A KEGG organism pathway
Organism: Sulfurospirillum sp. hDNRA2 (Prokaryotes > Bacteria > Campylobacterota > Sulfurospirillum)
Genes are placed on KEGG's reference pathway by orthology. The organism may not use every step.
Only part of this genome's gene assignments is listed here.

Reactions:
  Phosphoenolpyruvate => Pyruvate. ATP + Pyruvate <=> ADP + Phosphoenolpyruvate (R00200, EC 2.7.1.40). Catalysed by pyruvate kinase: pyk (NL930_10430).
  Acetate => Acetyl-CoA. ATP + Acetate + CoA <=> AMP + Diphosphate + Acetyl-CoA (R00235, EC 6.2.1.1). Catalysed by acetyl-CoA synthetase: acs (NL930_04365).

The pathway described above: Glycolysis / Gluconeogenesis - Sulfurospirillum sp. hDNRA2
KEGG pathway sulh00010
Class: Metabolism > Carbohydrate metabolism
